Lactobacillus parabrevis strain LMG 11984 (Tjmoutinho/Lactobacillus): Pyrimidine metabolism
Organism: Levilactobacillus parabrevis
42 reactions and 31 genes.
The model file names no subsystems; reactions are grouped by the subsystem or pathway that their identifiers have in BiGG, VMH, KEGG or MetaCyc, so a group may be only a fragment of its pathway.

reaction | equation | compartment | EC | gene rule | PMID
rxn00364_c: ATP:CMP phosphotransferase | ATP + CMP + H+ ⇌ ADP + CDP | cytosol | 2.7.4.14, 2.7.4.25 | 357278_._3_._peg_._2300 | -
rxn06076_c: 2'-Deoxycytidine diphosphate:oxidized-thioredoxin 2'-oxidoreductase | CDP + trdrd → H2O + dCDP + trdox | cytosol | 1.17.4.1 | 357278_._3_._peg_._786 and 357278_._3_._peg_._787 and 357278_._3_._peg_._943 | -
rxn01673_c: ATP:dCDP phosphotransferase | ATP + dCDP ⇌ ADP + dCTP | cytosol | 2.7.4.6 | 357278_._3_._peg_._2211 | -
rxn05059_c: dCTP aminohydrolase (dUMP-forming) | 2 H2O + dCTP ⇌ PPi + NH3 + H+ + dUMP | cytosol | 3.5.4.30 | 357278_._3_._peg_._1883 | -
rxn01518_c: ATP:deoxyuridine 5'-phosphotransferase | ATP + Deoxyuridine ⇌ ADP + H+ + dUMP | cytosol | 2.7.1.21 | 357278_._3_._peg_._1892 | -
rxn01517_c: ATP:dUMP phosphotransferase | ATP + H+ + dUMP ⇌ ADP + dUDP | cytosol | 2.7.4.4, 2.7.4.9 | 357278_._3_._peg_._281 | -
rxn01678_c: ATP:dUDP phosphotransferase | ATP + dUDP ⇌ ADP + dUTP | cytosol | 2.7.4.6 | 357278_._3_._peg_._2211 | -
rxn01519_c: dUTP nucleotidohydrolase | H2O + dUTP → PPi + 2 H+ + dUMP | cytosol | 3.6.1.19, 3.6.1.23 | 357278_._3_._peg_._2038 or 357278_._3_._peg_._2238 | -
rxn01520_c: 5,10-Methylenetetrahydrofolate:dUMP C-methyltransferase | 5-10-Methylenetetrahydrofolate + dUMP → dTMP + Dihydrofolate | cytosol | 2.1.1.45 | 357278_._3_._peg_._2292 | -
rxn01143_c: ATP:thymidine 5'-phosphotransferase | ATP + Thymidine ⇌ ADP + H+ + dTMP | cytosol | 2.7.1.21 | 357278_._3_._peg_._1892 | -
rxn01513_c: ATP:dTMP phosphotransferase | ATP + H+ + dTMP ⇌ ADP + dTDP | cytosol | 2.7.4.12, 2.7.4.13, 2.7.4.9 | 357278_._3_._peg_._801 | -
rxn01512_c: ATP:dTDP phosphotransferase | ATP + dTDP ⇌ ADP + TTP | cytosol | 2.7.4.6 | 357278_._3_._peg_._2211 | -
rxn01219_c: ATP:dCMP phosphotransferase | ATP + H+ + dCMP ⇌ ADP + dCDP | cytosol | 2.7.4.14, 2.7.4.25 | 357278_._3_._peg_._2300 | -
rxn05289_c: NADPH:oxidized-thioredoxin oxidoreductase | NADPH + H+ + trdox ⇌ NADP + trdrd | cytosol | 1.6.4.5, 1.8.1.9 | 357278_._3_._peg_._1183 or 357278_._3_._peg_._845 | -
rxn05235_c: 2'-Deoxyuridine 5'-triphosphate:oxydized-thioredoxin 2'-oxidoreductase | CTP + trdrd → H2O + dCTP + trdox | cytosol | 1.17.4.2 | 357278_._3_._peg_._1690 | -
rxn05236_c: 2'-Deoxyuridine 5'-triphosphate:oxydized-thioredoxin 2'-oxidoreductase | UTP + trdrd → H2O + dUTP + trdox | cytosol | 1.17.4.2 | 357278_._3_._peg_._1690 | -
rxn06075_c: 2'-Deoxyuridine 5'-diphosphate:oxidized-thioredoxin 2'-oxidoreductase | UDP + trdrd → H2O + dUDP + trdox | cytosol | 1.17.4.1 | 357278_._3_._peg_._786 and 357278_._3_._peg_._787 and 357278_._3_._peg_._943 | -
rxn00409_c: ATP:CDP phosphotransferase | ATP + CDP ⇌ ADP + CTP | cytosol | 2.7.4.6 | 357278_._3_._peg_._2211 | -
rxn00410_c: UTP:ammonia ligase(ADP-forming) | ATP + NH3 + UTP ⇌ ADP + Phosphate + CTP + 2 H+ | cytosol | 6.3.4.2 | 357278_._3_._peg_._486 | -
rxn01217_c: dCMP aminohydrolase | H2O + H+ + dCMP → NH3 + dUMP | cytosol | 3.5.4.12 | 357278_._3_._peg_._150 | -
rxn00707_c: ITP:cytidine 5'-phosphotransferase | ITP + Cytidine ⇌ CMP + H+ + IDP | cytosol | 2.7.1.48 | 357278_._3_._peg_._2300 | -
rxn00715_c: ITP:uridine 5'-phosphotransferase | ITP + Uridine ⇌ H+ + IDP + UMP | cytosol | 2.7.1.48 | 357278_._3_._peg_._1537 | -
rxn00713_c: GTP:uridine 5'-phosphotransferase | GTP + Uridine ⇌ GDP + H+ + UMP | cytosol | 2.7.1.48 | 357278_._3_._peg_._1537 | -
rxn00119_c: ATP:UMP phosphotransferase | ATP + H+ + UMP ⇌ ADP + UDP | cytosol | 2.7.4.14, 2.7.4.22, 2.7.4.4 | 357278_._3_._peg_._1626 or 357278_._3_._peg_._281 | -
rxn00709_c: ATP:uridine 5'-phosphotransferase | ATP + Uridine ⇌ ADP + H+ + UMP | cytosol | 2.7.1.48 | 357278_._3_._peg_._1537 | -
rxn00369_c: GTP:cytidine 5'-phosphotransferase | GTP + Cytidine ⇌ GDP + CMP + H+ | cytosol | 2.7.1.-, 2.7.1.48 | 357278_._3_._peg_._1537 | -
rxn02762_c: 2',3'-Cyclic CMP 3'-nucleotidohydrolase | H2O + 2',3'-Cyclic CMP → H+ + 3'-CMP | cytosol | 3.1.4.16 | 357278_._3_._peg_._1735 or 357278_._3_._peg_._72 | -
rxn02522_c: 2',3'-Cyclic UMP 3'-nucleotidohydrolase | H2O + 2',3'-Cyclic UMP → H+ + 3'-UMP | cytosol | 3.1.4.16 | 357278_._3_._peg_._1735 or 357278_._3_._peg_._72 | -
rxn01025_c: 5-Methylcytosine aminohydrolase | H2O + H+ + 5-Methylcytosine → NH3 + Thymine | cytosol | 3.5.4.1 | 357278_._3_._peg_._1121 | -
rxn00414_c: hydrogen-carbonate:L-glutamine amido-ligase (ADP-forming, carbamate-phosphorylating) | H2O + 2 ATP + L-Glutamine + H2CO3 → 2 ADP + Phosphate + L-Glutamate + 2 H+ + Carbamoylphosphate | cytosol | 6.3.5.5 | 357278_._3_._peg_._586 and 357278_._3_._peg_._587 | -
rxn00365_c: ATP:cytidine 5'-phosphotransferase | ATP + Cytidine ⇌ ADP + CMP + H+ | cytosol | 2.7.1.-, 2.7.1.213, 2.7.1.48 | 357278_._3_._peg_._1537 | -
rxn01800_c: Deoxycytidine aminohydrolase | H2O + H+ + Deoxycytidine → NH3 + Deoxyuridine | cytosol | 3.5.4.14, 3.5.4.5 | 357278_._3_._peg_._1883 or 357278_._3_._peg_._290 | -
rxn01799_c: deoxyuridine:orthophosphate 2-deoxy-D-ribosyltransferase | Phosphate + Deoxyuridine ⇌ Uracil + deoxyribose-1-phosphate | cytosol | 2.4.2.1, 2.4.2.23, 2.4.2.3 | 357278_._3_._peg_._920 or 357278_._3_._peg_._922 | -
rxn00776_c: uracil hydro-lyase (adding D-ribose 5-phosphate;pseudouridine-5'-phosphate-forming) | Uracil + ribose-5-phosphate → H2O + Pseudouridine 5'-phosphate | cytosol | 3.2.-.-, 4.2.1.70 | 357278_._3_._peg_._2305 and 357278_._3_._peg_._589 | -
rxn00711_c: UMP:diphosphate phospho-alpha-D-ribosyltransferase | Uracil + PRPP → PPi + H+ + UMP | cytosol | 2.4.2.9 | 357278_._3_._peg_._1386 and 357278_._3_._peg_._588 | -
rxn01366_c: Uridine:phosphate alpha-D-ribosyltransferase | Phosphate + Uridine ⇌ Uracil + Ribose 1-phosphate | cytosol | 2.4.2.2, 2.4.2.3 | 357278_._3_._peg_._922 | -
rxn01648_c: Cytidine:orthophosphate alpha-D-ribosyltransferase | Phosphate + Cytidine ⇌ Cytosine + Ribose 1-phosphate | cytosol | 2.4.2.2 | 357278_._3_._peg_._922 | -
rxn00717_c: Cytosine aminohydrolase | H2O + H+ + Cytosine → NH3 + Uracil | cytosol | 3.5.4.1 | 357278_._3_._peg_._1121 | -
rxn01368_c: Cytidine aminohydrolase | H2O + H+ + Cytidine → NH3 + Uridine | cytosol | 3.5.4.5 | 357278_._3_._peg_._1883 or 357278_._3_._peg_._290 | -
rxn00117_c: ATP:UDP phosphotransferase | ATP + UDP ⇌ ADP + UTP | cytosol | 2.7.4.6 | 357278_._3_._peg_._2211 | -
rxn00412_c: UTP:L-glutamine amido-ligase (ADP-forming) | H2O + ATP + L-Glutamine + UTP → ADP + Phosphate + L-Glutamate + CTP + 2 H+ | cytosol | 6.3.4.2 | 357278_._3_._peg_._486 | -
rxn00368_c: UTP:cytidine 5'-phosphotransferase | UTP + Cytidine ⇌ UDP + CMP + H+ | cytosol | 2.7.1.48 | 357278_._3_._peg_._1537 | -

Genes: 357278_._3_._peg_._2300, 357278_._3_._peg_._2211, 357278_._3_._peg_._1690, 357278_._3_._peg_._1121, 357278_._3_._peg_._150, 357278_._3_._peg_._1537, 357278_._3_._peg_._1735, 357278_._3_._peg_._72, 357278_._3_._peg_._1892, 357278_._3_._peg_._2305, 357278_._3_._peg_._589, 357278_._3_._peg_._1386, 357278_._3_._peg_._588, 357278_._3_._peg_._486, 357278_._3_._peg_._586, 357278_._3_._peg_._587, 357278_._3_._peg_._1883, 357278_._3_._peg_._922, 357278_._3_._peg_._281, 357278_._3_._peg_._290, 357278_._3_._peg_._786, 357278_._3_._peg_._787, 357278_._3_._peg_._943, 357278_._3_._peg_._1626, 357278_._3_._peg_._920, 357278_._3_._peg_._2038, 357278_._3_._peg_._2238, 357278_._3_._peg_._801, 357278_._3_._peg_._1183, 357278_._3_._peg_._845, 357278_._3_._peg_._2292